EMBL GEMs Lactobacillus delbrueckii subsp bulgaricus ATCC 11842 JCM 1002: Valine, leucine, and isoleucine metabolism
Organism: Lactobacillus delbrueckii subsp bulgaricus ATCC 11842 JCM 1002
3 reactions and 1 gene.
The model file names no subsystems; reactions are grouped by the subsystem or pathway that their identifiers have in BiGG, VMH, KEGG or MetaCyc, so a group may be only a fragment of its pathway.

1. Isoleucine transaminase (ILETA), EC 2.6.1.42
   2-Oxoglutarate + L-Isoleucine <=> (S)-3-Methyl-2-oxopentanoate + L-Glutamate  (cytosol)
   Genes: WP_011543991.1

2. Leucine transaminase (LEUTA), EC 2.6.1.67
   2-Oxoglutarate + L-Leucine <=> 4-Methyl-2-oxopentanoate + L-Glutamate  (cytosol)
   Genes: WP_011543991.1

3. Valine transaminase (VALTA), EC 2.6.1.6
   2-Oxoglutarate + L-Valine <=> 3-Methyl-2-oxobutanoate + L-Glutamate  (cytosol)
   Genes: WP_011543991.1